1262948.0 (lanl/friendlyNets): molybdenum cofactor biosynthesis
Organism: Roseburia sp. CAG:471
4 reactions and 4 genes.
The model file names no subsystems; reactions are grouped by the subsystem or pathway that their identifiers have in BiGG, VMH, KEGG or MetaCyc, so a group may be only a fragment of its pathway.

1. rxn45425_c0, EC 4.1.99.22
   A(H2) + S-Adenosyl-L-methionine + GTP ⇌ 5'-Deoxyadenosine + an oxidized electron carrier + (8S)-3',8-cyclo-7,8-dihydroguanosine 5'-triphosphate + L-Methionine + H+  (cytosol)
   Genes: CDD98951.1

2. rxn45996_c0, EC 4.6.1.17
   H2O + (8S)-3',8-cyclo-7,8-dihydroguanosine 5'-triphosphate ⇌ 8-amino-2,12,12-trihydroxy-4,4a,5a,6,9,10,11,11a,12,12a-decahydro-[1,3,2]dioxaphosphinino[4',5':5,6]pyrano[3,2-g]pteridine 2-oxide + PPi  (cytosol)
   Genes: CDD98961.1

3. ATP:molybdopterin adenylyltransferase, EC 2.7.7.75
   Molybdopterin + ATP ⇌ PPi + 5'-O-{[({[(5aR,8R,9aR)-2-amino-4-oxo-6-sulfanyl-7-sulfido-3,5,5a,8,9a,10-hexahydro-4H-pyrano[3,2-g]pteridin-8-yl]methoxy}phosphinato)oxy]phosphinato}adenosine  (cytosol)
   Genes: CDD98960.1

4. adenylyl-molybdopterin:molybdate molybdate transferase (AMP-forming), EC 2.10.1.1
   Molybdate + 5'-O-{[({[(5aR,8R,9aR)-2-amino-4-oxo-6-sulfanyl-7-sulfido-3,5,5a,8,9a,10-hexahydro-4H-pyrano[3,2-g]pteridin-8-yl]methoxy}phosphinato)oxy]phosphinato}adenosine + H+ → Mo-molybdopterin + H2O + AMP  (cytosol)
   Genes: CDD98952.1

Genes: CDD98951.1, CDD98961.1, CDD98952.1, CDD98960.1